A KEGG organism pathway
Organism: Idiomarina loihiensis L2TR (Prokaryotes > Bacteria > other Gammaproteobacteria > Idiomarina)
Projected from a reference pathway through KEGG orthologs, so not all of it need apply to this organism.

[Reaction sequence 1]
(1) Acetyl-[acyl-carrier protein] + Malonyl-[acyl-carrier protein] => Acetoacetyl-[acp]. Acetyl-[acyl-carrier protein] + Malonyl-[acyl-carrier protein] <=> Acetoacetyl-[acp] + CO2 + Acyl-carrier protein (R04355, EC 2.3.1.179, 2.3.1.41). Catalysed by 3-oxoacyl-[acyl-carrier-protein] synthase I: fabB (IL1021), IL0140; 3-oxoacyl-[acyl-carrier-protein] synthase II: IL0143.
(2) Acetoacetyl-[acp] <=> (3R)-3-Hydroxybutanoyl-[acyl-carrier protein]. (3R)-3-Hydroxybutanoyl-[acyl-carrier protein] + NADP+ <=> Acetoacetyl-[acp] + NADPH + H+ (R04533, EC 1.1.1.100). Catalysed by 3-oxoacyl-[acyl-carrier protein] reductase: IL0142, fabG (IL1340), IL0866, IL0544, IL0093.
(3) (3R)-3-Hydroxybutanoyl-[acyl-carrier protein] <=> But-2-enoyl-[acyl-carrier protein]. (3R)-3-Hydroxybutanoyl-[acyl-carrier protein] <=> But-2-enoyl-[acyl-carrier protein] + H2O (R04428, EC 4.2.1.59). Catalysed by 3-hydroxyacyl-[acyl-carrier protein] dehydratase / trans-2-decenoyl-[acyl-carrier protein] isomerase: fabA (IL1287); 3-hydroxyacyl-[acyl-carrier-protein] dehydratase: fabZ (IL0834).
(4) But-2-enoyl-[acyl-carrier protein] <=> Butyryl-[acp]. Butyryl-[acp] + NAD+ <=> But-2-enoyl-[acyl-carrier protein] + NADH + H+ (R04429, EC 1.3.1.9). Catalysed by enoyl-[acyl-carrier protein] reductase / trans-2-enoyl-CoA reductase (NAD+): IL1051.
(5) Butyryl-[acp] + Malonyl-[acyl-carrier protein] => 3-Oxohexanoyl-[acp]. Butyryl-[acp] + Malonyl-[acyl-carrier protein] <=> 3-Oxohexanoyl-[acp] + CO2 + Acyl-carrier protein (R04952, EC 2.3.1.179, 2.3.1.41). Catalysed by 3-oxoacyl-[acyl-carrier-protein] synthase I: fabB, IL0140; 3-oxoacyl-[acyl-carrier-protein] synthase II: IL0143.
(6) 3-Oxohexanoyl-[acp] <=> (3R)-3-Hydroxyhexanoyl-[acyl-carrier protein]. (3R)-3-Hydroxyhexanoyl-[acyl-carrier protein] + NADP+ <=> 3-Oxohexanoyl-[acp] + NADPH + H+ (R04953, EC 1.1.1.100). Catalysed by 3-oxoacyl-[acyl-carrier protein] reductase: IL0142, fabG, IL0866, IL0544, IL0093.
(7) (3R)-3-Hydroxyhexanoyl-[acyl-carrier protein] <=> trans-Hex-2-enoyl-[acp]. (3R)-3-Hydroxyhexanoyl-[acyl-carrier protein] <=> trans-Hex-2-enoyl-[acp] + H2O (R04954, EC 4.2.1.59). Catalysed by 3-hydroxyacyl-[acyl-carrier protein] dehydratase / trans-2-decenoyl-[acyl-carrier protein] isomerase: fabA; 3-hydroxyacyl-[acyl-carrier-protein] dehydratase: fabZ.
(8) trans-Hex-2-enoyl-[acp] <=> Hexanoyl-[acp]. Hexanoyl-[acp] + NAD+ <=> trans-Hex-2-enoyl-[acp] + NADH + H+ (R04955, EC 1.3.1.9). Catalysed by enoyl-[acyl-carrier protein] reductase / trans-2-enoyl-CoA reductase (NAD+): IL1051.
(9) Hexanoyl-[acp] + Malonyl-[acyl-carrier protein] => 3-Oxooctanoyl-[acp]. Hexanoyl-[acp] + Malonyl-[acyl-carrier protein] <=> 3-Oxooctanoyl-[acp] + CO2 + Acyl-carrier protein (R04957, EC 2.3.1.179, 2.3.1.41). Catalysed by 3-oxoacyl-[acyl-carrier-protein] synthase I: fabB, IL0140; 3-oxoacyl-[acyl-carrier-protein] synthase II: IL0143.
(10) 3-Oxooctanoyl-[acp] <=> (3R)-3-Hydroxyoctanoyl-[acyl-carrier protein]. (3R)-3-Hydroxyoctanoyl-[acyl-carrier protein] + NADP+ <=> 3-Oxooctanoyl-[acp] + NADPH + H+ (R04536, EC 1.1.1.100). Catalysed by 3-oxoacyl-[acyl-carrier protein] reductase: IL0142, fabG, IL0866, IL0544, IL0093.
(11) (3R)-3-Hydroxyoctanoyl-[acyl-carrier protein] <=> trans-Oct-2-enoyl-[acp]. (3R)-3-Hydroxyoctanoyl-[acyl-carrier protein] <=> trans-Oct-2-enoyl-[acp] + H2O (R04537, EC 4.2.1.59). Catalysed by 3-hydroxyacyl-[acyl-carrier protein] dehydratase / trans-2-decenoyl-[acyl-carrier protein] isomerase: fabA; 3-hydroxyacyl-[acyl-carrier-protein] dehydratase: fabZ.
(12) trans-Oct-2-enoyl-[acp] <=> Octanoyl-[acp]. Octanoyl-[acp] + NAD+ <=> trans-Oct-2-enoyl-[acp] + NADH + H+ (R04958, EC 1.3.1.9). Catalysed by enoyl-[acyl-carrier protein] reductase / trans-2-enoyl-CoA reductase (NAD+): IL1051.
(13) Octanoyl-[acp] + Malonyl-[acyl-carrier protein] => 3-Oxodecanoyl-[acp]. Octanoyl-[acp] + Malonyl-[acyl-carrier protein] <=> 3-Oxodecanoyl-[acp] + CO2 + Acyl-carrier protein (R04960, EC 2.3.1.179, 2.3.1.41). Catalysed by 3-oxoacyl-[acyl-carrier-protein] synthase I: fabB, IL0140; 3-oxoacyl-[acyl-carrier-protein] synthase II: IL0143.
(14) 3-Oxodecanoyl-[acp] <=> (3R)-3-Hydroxydecanoyl-[acyl-carrier protein]. (3R)-3-Hydroxydecanoyl-[acyl-carrier protein] + NADP+ <=> 3-Oxodecanoyl-[acp] + NADPH (R04534, EC 1.1.1.100). Catalysed by 3-oxoacyl-[acyl-carrier protein] reductase: IL0142, fabG, IL0866, IL0544, IL0093.
(15) (3R)-3-Hydroxydecanoyl-[acyl-carrier protein] <=> trans-Dec-2-enoyl-[acp]. (3R)-3-Hydroxydecanoyl-[acyl-carrier protein] <=> trans-Dec-2-enoyl-[acp] + H2O (R04535, EC 4.2.1.59). Catalysed by 3-hydroxyacyl-[acyl-carrier protein] dehydratase / trans-2-decenoyl-[acyl-carrier protein] isomerase: fabA; 3-hydroxyacyl-[acyl-carrier-protein] dehydratase: fabZ.
(16) trans-Dec-2-enoyl-[acp] <=> Decanoyl-[acp]. Decanoyl-[acp] + NAD+ <=> trans-Dec-2-enoyl-[acp] + NADH + H+ (R04961, EC 1.3.1.9). Catalysed by enoyl-[acyl-carrier protein] reductase / trans-2-enoyl-CoA reductase (NAD+): IL1051.
(17) Decanoyl-[acp] + Malonyl-[acyl-carrier protein] => 3-Oxododecanoyl-[acp]. Decanoyl-[acp] + Malonyl-[acyl-carrier protein] <=> 3-Oxododecanoyl-[acp] + CO2 + Acyl-carrier protein (R04963, EC 2.3.1.179, 2.3.1.41). Catalysed by 3-oxoacyl-[acyl-carrier-protein] synthase I: fabB, IL0140; 3-oxoacyl-[acyl-carrier-protein] synthase II: IL0143.
(18) 3-Oxododecanoyl-[acp] <=> (3R)-3-Hydroxydodecanoyl-[acyl-carrier protein]. (3R)-3-Hydroxydodecanoyl-[acyl-carrier protein] + NADP+ <=> 3-Oxododecanoyl-[acp] + NADPH + H+ (R04964, EC 1.1.1.100). Catalysed by 3-oxoacyl-[acyl-carrier protein] reductase: IL0142, fabG, IL0866, IL0544, IL0093.
(19) (3R)-3-Hydroxydodecanoyl-[acyl-carrier protein] <=> trans-Dodec-2-enoyl-[acp]. (3R)-3-Hydroxydodecanoyl-[acyl-carrier protein] <=> trans-Dodec-2-enoyl-[acp] + H2O (R04965, EC 4.2.1.59). Catalysed by 3-hydroxyacyl-[acyl-carrier protein] dehydratase / trans-2-decenoyl-[acyl-carrier protein] isomerase: fabA; 3-hydroxyacyl-[acyl-carrier-protein] dehydratase: fabZ.
(20) trans-Dodec-2-enoyl-[acp] <=> Dodecanoyl-[acyl-carrier protein]. Dodecanoyl-[acyl-carrier protein] + NAD+ <=> trans-Dodec-2-enoyl-[acp] + NADH + H+ (R04724, EC 1.3.1.9). Catalysed by enoyl-[acyl-carrier protein] reductase / trans-2-enoyl-CoA reductase (NAD+): IL1051.
(21) Dodecanoyl-[acyl-carrier protein] + Malonyl-[acyl-carrier protein] => 3-Oxotetradecanoyl-[acp]. Dodecanoyl-[acyl-carrier protein] + Malonyl-[acyl-carrier protein] <=> 3-Oxotetradecanoyl-[acp] + CO2 + Acyl-carrier protein (R04726, EC 2.3.1.179, 2.3.1.41). Catalysed by 3-oxoacyl-[acyl-carrier-protein] synthase I: fabB, IL0140; 3-oxoacyl-[acyl-carrier-protein] synthase II: IL0143.
(22) 3-Oxotetradecanoyl-[acp] <=> (3R)-3-Hydroxytetradecanoyl-[acyl-carrier protein]. (3R)-3-Hydroxytetradecanoyl-[acyl-carrier protein] + NADP+ <=> 3-Oxotetradecanoyl-[acp] + NADPH + H+ (R04566, EC 1.1.1.100). Catalysed by 3-oxoacyl-[acyl-carrier protein] reductase: IL0142, fabG, IL0866, IL0544, IL0093.
(23) (3R)-3-Hydroxytetradecanoyl-[acyl-carrier protein] <=> trans-Tetradec-2-enoyl-[acp]. (3R)-3-Hydroxytetradecanoyl-[acyl-carrier protein] <=> trans-Tetradec-2-enoyl-[acp] + H2O (R04568, EC 4.2.1.59). Catalysed by 3-hydroxyacyl-[acyl-carrier protein] dehydratase / trans-2-decenoyl-[acyl-carrier protein] isomerase: fabA; 3-hydroxyacyl-[acyl-carrier-protein] dehydratase: fabZ.
(24) trans-Tetradec-2-enoyl-[acp] <=> Tetradecanoyl-[acp]. Tetradecanoyl-[acp] + NAD+ <=> trans-Tetradec-2-enoyl-[acp] + NADH + H+ (R04966, EC 1.3.1.9). Catalysed by enoyl-[acyl-carrier protein] reductase / trans-2-enoyl-CoA reductase (NAD+): IL1051.
(25) Tetradecanoyl-[acp] + Malonyl-[acyl-carrier protein] => 3-Oxohexadecanoyl-[acp]. Tetradecanoyl-[acp] + Malonyl-[acyl-carrier protein] <=> 3-Oxohexadecanoyl-[acp] + CO2 + Acyl-carrier protein (R04968, EC 2.3.1.179, 2.3.1.41). Catalysed by 3-oxoacyl-[acyl-carrier-protein] synthase I: fabB, IL0140; 3-oxoacyl-[acyl-carrier-protein] synthase II: IL0143.
(26) 3-Oxohexadecanoyl-[acp] <=> (3R)-3-Hydroxypalmitoyl-[acyl-carrier protein]. (3R)-3-Hydroxypalmitoyl-[acyl-carrier protein] + NADP+ <=> 3-Oxohexadecanoyl-[acp] + NADPH + H+ (R04543, EC 1.1.1.100). Catalysed by 3-oxoacyl-[acyl-carrier protein] reductase: IL0142, fabG, IL0866, IL0544, IL0093.
(27) (3R)-3-Hydroxypalmitoyl-[acyl-carrier protein] <=> trans-Hexadec-2-enoyl-[acp]. (3R)-3-Hydroxypalmitoyl-[acyl-carrier protein] <=> trans-Hexadec-2-enoyl-[acp] + H2O (R04544, EC 4.2.1.59). Catalysed by 3-hydroxyacyl-[acyl-carrier protein] dehydratase / trans-2-decenoyl-[acyl-carrier protein] isomerase: fabA; 3-hydroxyacyl-[acyl-carrier-protein] dehydratase: fabZ.
(28) trans-Hexadec-2-enoyl-[acp] <=> Hexadecanoyl-[acp]. Hexadecanoyl-[acp] + NAD+ <=> trans-Hexadec-2-enoyl-[acp] + NADH + H+ (R04969, EC 1.3.1.9). Catalysed by enoyl-[acyl-carrier protein] reductase / trans-2-enoyl-CoA reductase (NAD+): IL1051.

[Reaction sequence 2 (genes listed for only part of it)]
(1) Acetyl-CoA <=> Malonyl-CoA. ATP + Acetyl-CoA + HCO3- <=> ADP + Orthophosphate + Malonyl-CoA (R00742, EC 6.4.1.2). Catalysed by acetyl-CoA carboxylase, biotin carboxylase subunit: accC (IL2286); acetyl-CoA carboxylase carboxyl transferase subunit alpha: accA (IL1688); acetyl-CoA carboxylase carboxyl transferase subunit beta: accD (IL1016); acetyl-CoA carboxylase biotin carboxyl carrier protein: accB (IL2285).
(2) Malonyl-CoA => Malonyl-[acyl-carrier protein]. Malonyl-CoA + Acyl-carrier protein <=> CoA + Malonyl-[acyl-carrier protein] (R01626, EC 2.3.1.39). Catalysed by [acyl-carrier-protein] S-malonyltransferase: fabD (IL1341), IL0176.
(3) From the substrate of step 1: Acetyl-CoA => Acetyl-[acyl-carrier protein]. Reaction R01624. No gene is listed for this step.
(4) Acetyl-[acyl-carrier protein] + Malonyl-[acyl-carrier protein] => Acetoacetyl-[acp]. Reaction R04355 (fabB, IL0140, IL0143), as in step 1 of reaction sequence 1.
  Alternative to steps 3-4: Acetyl-CoA + Malonyl-[acyl-carrier protein] => Acetoacetyl-[acp]. Acetyl-CoA + Malonyl-[acyl-carrier protein] <=> Acetoacetyl-[acp] + CoA + CO2 (R10707, EC 2.3.1.180). Catalysed by 3-oxoacyl-[acyl-carrier-protein] synthase III: IL1864, fabH (IL1342).

[Further reactions]
  Hexadecanoic acid => Palmitoyl-CoA. ATP + Hexadecanoic acid + CoA <=> AMP + Palmitoyl-CoA + Diphosphate (R01280, EC 6.2.1.3). Catalysed by long-chain-fatty-acid---CoA ligase: fadD (IL1827).
  Acyl-[acyl-carrier protein] + Malonyl-[acyl-carrier protein] => 3-Oxoacyl-[acyl-carrier protein]. Acyl-[acyl-carrier protein] + Malonyl-[acyl-carrier protein] <=> 3-Oxoacyl-[acyl-carrier protein] + CO2 + Acyl-carrier protein (R02768, EC 2.3.1.179, 2.3.1.41). Catalysed by 3-oxoacyl-[acyl-carrier-protein] synthase I: fabB, IL0140; 3-oxoacyl-[acyl-carrier-protein] synthase II: IL0143.
  3-Oxoacyl-[acyl-carrier protein] <=> (3R)-3-Hydroxyacyl-[acyl-carrier protein]. (3R)-3-Hydroxyacyl-[acyl-carrier protein] + NADP+ <=> 3-Oxoacyl-[acyl-carrier protein] + NADPH + H+ (R02767, EC 1.1.1.100). Catalysed by 3-oxoacyl-[acyl-carrier protein] reductase: IL0142, fabG, IL0866, IL0544, IL0093.
  (3R)-3-Hydroxyacyl-[acyl-carrier protein] <=> trans-2,3-Dehydroacyl-[acyl-carrier protein]. (3R)-3-Hydroxyacyl-[acyl-carrier protein] <=> trans-2,3-Dehydroacyl-[acyl-carrier protein] + H2O (R10208, EC 4.2.1.59). Catalysed by 3-hydroxyacyl-[acyl-carrier protein] dehydratase / trans-2-decenoyl-[acyl-carrier protein] isomerase: fabA; 3-hydroxyacyl-[acyl-carrier-protein] dehydratase: fabZ.
  trans-2,3-Dehydroacyl-[acyl-carrier protein] <=> Acyl-[acyl-carrier protein]. Acyl-[acyl-carrier protein] + NAD+ <=> trans-2,3-Dehydroacyl-[acyl-carrier protein] + NADH + H+ (R01403, EC 1.3.1.9). Catalysed by enoyl-[acyl-carrier protein] reductase / trans-2-enoyl-CoA reductase (NAD+): IL1051.
  Hexadecanoyl-[acp] + Malonyl-[acyl-carrier protein] => 3-Oxostearoyl-[acp]. Hexadecanoyl-[acp] + Malonyl-[acyl-carrier protein] <=> 3-Oxostearoyl-[acp] + Acyl-carrier protein + CO2 (R07762, EC 2.3.1.179, 2.3.1.41). Catalysed by 3-oxoacyl-[acyl-carrier-protein] synthase I: fabB, IL0140; 3-oxoacyl-[acyl-carrier-protein] synthase II: IL0143.
  3-Oxostearoyl-[acp] <=> (3R)-3-Hydroxyoctadecanoyl-[acyl-carrier protein]. 3-Oxostearoyl-[acp] + NADPH + H+ <=> (3R)-3-Hydroxyoctadecanoyl-[acyl-carrier protein] + NADP+ (R07763, EC 1.1.1.100). Catalysed by 3-oxoacyl-[acyl-carrier protein] reductase: IL0142, fabG, IL0866, IL0544, IL0093.
  (3R)-3-Hydroxyoctadecanoyl-[acyl-carrier protein] <=> (2E)-Octadecenoyl-[acp]. (3R)-3-Hydroxyoctadecanoyl-[acyl-carrier protein] <=> (2E)-Octadecenoyl-[acp] + H2O (R07764, EC 2.3.1.-, 4.2.1.-). Catalysed by 3-hydroxyacyl-[acyl-carrier-protein] dehydratase: fabZ.
  trans-Dec-2-enoyl-[acp] <=> cis-Dec-3-enoyl-[acp] (R07639, EC 5.3.3.14). Catalysed by 3-hydroxyacyl-[acyl-carrier protein] dehydratase / trans-2-decenoyl-[acyl-carrier protein] isomerase: fabA.
  Long-chain fatty acid => Long-chain acyl-CoA. ATP + Long-chain fatty acid + CoA <=> AMP + Diphosphate + Long-chain acyl-CoA (R00390, EC 6.2.1.3). Catalysed by long-chain-fatty-acid---CoA ligase: fadD.

[Other genes on the map]
  IL0128: Acyl carrier protein [K02078]
  acpP (IL1339): Acyl carrier protein [K02078]
  IL0127: Acyl carrier protein [K02078]

This pathway is Fatty acid biosynthesis - Idiomarina loihiensis L2TR.
KEGG pathway ilo00061
Class: Metabolism > Lipid metabolism

[Modules complete in this genome]
  beta-Oxidation, acyl-CoA synthesis (M00086)
  Fatty acid biosynthesis, initiation (M00082)
  Fatty acid biosynthesis, elongation (M00083)
